One subsystem of AGORA2 Acinetobacter baumannii AB 1649 8, a genome-scale metabolic model of Acinetobacter baumannii AB 1649 8, version 2.01: 7 reactions and 9 genes.

- Acetyl-CoA + L-glutamate -> N-acetyl-L-glutamate(2-) + CoA + H+ in the cytosol. N-acetylglutamate synthase (EC 2.3.1.1), encoded by 1221249.3.1110_1.peg or 1221249.3.1237_1.peg or 1221249.3.2286_19_1.peg or 1221249.3.2286_19_1.peg.
- N(2)-acetyl-L-ornithine + H2O <-> Acetate + Ornithine in the cytosol. Acetylornithine deacetylase, reversible (EC 3.5.1.14, 3.5.1.16), encoded by 1221249.3.1004_14.peg or 1221249.3.1298_10.peg or 1221249.3.3086_8.peg or 1221249.3.3148_10.peg.
- Carbamoyl phosphate + Ornithine <-> L-citrulline + H+ + phosphate in the cytosol. ornithine carbamoyltransferase (EC 2.1.3.3), encoded by 1221249.3.1769_21.peg.
- H+ + Ornithine -> CO2 + Putrescine in the cytosol. Ornithine Decarboxylase (EC 4.1.1.17), no gene assigned.
- S-Adenosylmethioninamine + Putrescine -> 5-Methylthioadenosine + H+ + Spermidine in the cytosol. Spermidine Synthase (EC 2.5.1.16), no gene assigned.
- 2-acetamido-5-oxopentanoate + NADP+ + phosphate <-> N-acetyl-L-gamma-glutamyl phosphate(3-) + H+ + NADPH in the cytosol. N-acetyl-g-glutamyl-phosphate reductase (EC 1.2.1.38), encoded by 1221249.3.466.peg.
- L-Glutamate 5-semialdehyde -> 1-Pyrroline-5-carboxylate + H2O + H+ in the cytosol. L-Glutamate 5-Semialdehyde Dehydratase (Spontaneous), no gene assigned.

Genes: 1221249.3.1110_1.peg, 1221249.3.1237_1.peg, 1221249.3.2286_19_1.peg, 1221249.3.1004_14.peg, 1221249.3.1298_10.peg, 1221249.3.3086_8.peg, 1221249.3.3148_10.peg, 1221249.3.466.peg, 1221249.3.1769_21.peg

Subsystem: Urea cycle